Cardiolipin Biosynthesis CL(i-12:0/i-21:0/i-18:0/a-15:0) (SMP0054189, PW055097)

Organism: Homo sapiens
Category: Disease

Description
Cardiolipin (CL) is an important component of the inner mitochondrial membrane where it constitutes about 20% of the total lipid composition. It is essential for the optimal function of numerous enzymes that are involved in mitochondrial energy metabolism. (Wikipedia) Cardiolipin biosynthesis occurs mainly in the mitochondria, but there also exists an alternative synthesis route for CDP-diacylglycerol that takes place in the endoplasmic reticulum. This second route may supplement this pathway. All membrane-localized enzymes are coloured dark green in the image. First, dihydroxyacetone phosphate (or glycerone phosphate) from glycolysis is used by the cytosolic enzyme glycerol-3-phosphate dehydrogenase [NAD(+)] to synthesize sn-glycerol 3-phosphate. Second, the mitochondrial outer membrane enzyme glycerol-3-phosphate acyltransferase esterifies an acyl-group to the sn-1 position of sn-glycerol 3-phosphate to form 1-acyl-sn-glycerol 3-phosphate (lysophosphatidic acid or LPA). Third, the enzyme 1-acyl-sn-glycerol-3-phosphate acyltransferase converts LPA into phosphatidic acid (PA or 1,2-diacyl-sn-glycerol 3-phosphate) by esterifying an acyl-group to the sn-2 position of the glycerol backbone. PA is then transferred to the inner mitochondrial membrane to continue cardiolipin synthesis. Fourth, magnesium-dependent phosphatidate cytidylyltransferase catalyzes the conversion of PA into CDP-diacylglycerol. Fifth, CDP-diacylglycerol--glycerol-3-phosphate 3-phosphatidyltransferase synthesizes phosphatidylglycerophosphate (PGP). Sixth, phosphatidylglycerophosphatase and protein-tyrosine phosphatase dephosphorylates PGP to form phosphatidylglycerol (PG). Last, cardiolipin synthase catalyzes the synthesis of cardiolipin by transferring a phosphatidyl group from a second CDP-diacylglycerol to PG. It requires a divalent metal cation cofactor. Newly synthesized cardiolipins undergo remodeling, a process carried out by the enzyme tafazzin. A mutated tafazzin gene disrupts this post-synthetic remodeling and causes Barth syndrome (BTHS), an X-linked human disease (PMID: 16973164). BTHS patients seem to lack acyl specificity and consequently, many potential cardiolipin species can exist (PMID: 16226238).

Steps
1. NADH + Dihydroxyacetone phosphate + Hydrogen Ion => NAD + Glycerol 3-phosphate; enzyme: Glycerol-3-phosphate dehydrogenase [NAD(+)], cytoplasmic (GPD1)
2. Isododecanoyl-CoA + Glycerol 3-phosphate => Coenzyme A + LPA(i-12:0/0:0); enzyme: Glycerol-3-phosphate acyltransferase 1, mitochondrial (GPAM)
3. LPA(i-12:0/0:0) + Isoheneicosanoyl-CoA => Coenzyme A + PA(i-12:0/i-21:0); enzyme: 1-acyl-sn-glycerol-3-phosphate acyltransferase epsilon (AGPAT5)
4. Cytidine triphosphate + PA(i-12:0/i-21:0) => CDP-DG(i-12:0/i-21:0) + Pyrophosphate; enzyme: Phosphatidate cytidylyltransferase 2 (CDS2); EC 2.7.7.41
5. CDP-DG(i-12:0/i-21:0) + Glycerol 3-phosphate => Cytidine monophosphate + PGP(i-12:0/i-21:0); enzyme: CDP-diacylglycerol--glycerol-3-phosphate 3-phosphatidyltransferase, mitochondrial (PGS1); EC 2.7.8.5
6. Water + PGP(i-12:0/i-21:0) => Phosphate + PG(i-12:0/i-21:0); enzyme: Phosphatidylglycerophosphatase and protein-tyrosine phosphatase 1 (PTPMT1)
7. CDP-DG(i-18:0/a-15:0) + PG(i-12:0/i-21:0) => Cytidine monophosphate + CL(i-12:0/i-21:0/i-18:0/a-15:0); enzyme: Cardiolipin synthase (CRLS1)

Linked pathways
Glycolysis via Dihydroxyacetone phosphate

Proteins
Phosphatidate cytidylyltransferase 2 (CDS2, O95674); Cardiolipin synthase (CRLS1, Q9UJA2); CDP-diacylglycerol--glycerol-3-phosphate 3-phosphatidyltransferase, mitochondrial (PGS1, Q32NB8); Glycerol-3-phosphate acyltransferase 1, mitochondrial (GPAM, Q9HCL2); Glycerol-3-phosphate dehydrogenase [NAD(+)], cytoplasmic (GPD1, P21695); Phosphatidylglycerophosphatase and protein-tyrosine phosphatase 1 (PTPMT1, Q8WUK0); 1-acyl-sn-glycerol-3-phosphate acyltransferase epsilon (AGPAT5, Q9NUQ2)

Metabolites
CDP-DG(i-12:0/i-21:0); CDP-DG(i-18:0/a-15:0); CL(i-12:0/i-21:0/i-18:0/a-15:0); Coenzyme A; Cytidine monophosphate; Cytidine triphosphate; Dihydroxyacetone phosphate; Glycerol 3-phosphate; Hydrogen Ion; Isododecanoyl-CoA; Isoheneicosanoyl-CoA; LPA(i-12:0/0:0); NAD; NADH; PA(i-12:0/i-21:0); PG(i-12:0/i-21:0); PGP(i-12:0/i-21:0); Phosphate; Pyrophosphate; Water

References
PMID 16678169, PMID 21173190, PMID 22409430, PMID 18238778, PMID 16460752, PMID 24549054, PMID 7772607, PMID 14702039, PMID 17974005